One subsystem of KBase model GCF_000300235.2, a genome-scale metabolic model of Thalassospira xiamenensis M-5 = DSM 17429: 13 reactions and 17 genes.
The model file names no subsystems; reactions are grouped by the subsystem or pathway that their identifiers have in BiGG, VMH, KEGG or MetaCyc, so a group may be only a fragment of its pathway.

1. chorismate:L-glutamine aminotransferase, EC 2.6.1.85
   L-Glutamine + Chorismate <=> L-Glutamate + ADC  (cytosol)
   Genes: (TH3_RS09520 and TH3_RS10485) or (TH3_RS10485 and TH3_RS00585) or pabB

2. 7,8-dihydropteroate:L-glutamate ligase (ADP-forming), EC 6.3.2.12, 6.3.2.17
   ATP + L-Glutamate + Dihydropteroate => ADP + Phosphate + H+ + Dihydrofolate  (cytosol)
   Genes: TH3_RS19895

3. Tetrahydrofolate:L-glutamate gamma-ligase (ADP-forming), EC 6.3.2.17
   ATP + L-Glutamate + Tetrahydrofolate => ADP + Phosphate + H+ + THF-L-glutamate  (cytosol)
   Genes: TH3_RS19895

4. 4-amino-4-deoxychorismate pyruvate-lyase, EC 4.1.3.38
   ADC => Pyruvate + H+ + ABEE  (cytosol)
   Genes: TH3_RS09525

5. 2-amino-4-hydroxy-6-hydroxymethyl-7,8-dihydropteridine-diphosphate:4-aminobenzoate 2-amino-4-hydroxydihydropteridine-6-methenyltransferase, EC 2.5.1.15
   ABEE + 2-Amino-4-hydroxy-6-hydroxymethyl-7-8-dihydropteridinediphosphate => PPi + H+ + Dihydropteroate  (cytosol)
   Genes: folP

6. 2-amino-4-hydroxy-6-hydroxymethyl-7,8-dihydropteridine:4-aminobenzoate 2-amino-4-hydroxydihydropteridine-6-methenyltransferase, EC 2.5.1.15
   ABEE + 6-hydroxymethyl dihydropterin <=> H2O + Dihydropteroate  (cytosol)
   Genes: folP

7. GTP 8,9-hydrolase, EC 3.5.4.16
   H2O + GTP => Formamidopyrimidine nucleoside triphosphate  (cytosol)
   Genes: folE

8. formamidopyrimidine nucleoside triphosphate amidohydrolase, EC 3.5.4.16
   H2O + Formamidopyrimidine nucleoside triphosphate <=> Formate + H+ + 2,5-Diaminopyrimidine nucleoside triphosphate  (cytosol)
   Genes: folE

9. 2,5-Diaminopyrimidine nucleoside triphosphate mutase, EC 3.5.4.16
   2,5-Diaminopyrimidine nucleoside triphosphate <=> 2,5-Diamino-6-(5'-triphosphoryl-3',4'-trihydroxy-2'-oxopentyl)- amino-4-oxopyrimidine  (cytosol)
   Genes: folE

10. 2-Amino-4-hydroxy-6-(erythro-1,2,3-trihydroxypropyl) dihydropteridine triphosphate hydrolase, EC 3.5.4.16
   2,5-Diamino-6-(5'-triphosphoryl-3',4'-trihydroxy-2'-oxopentyl)- amino-4-oxopyrimidine => H2O + 7,8-Dihydroneopterin 3'-triphosphate  (cytosol)
   Genes: folE

11. 2-Amino-4-hydroxy-6-(erythro-1,2,3-trihydroxypropyl) dihydropteridine triphosphate phosphohydrolase (alkaline optimum), EC 3.1.3.1
   3 H2O + 7,8-Dihydroneopterin 3'-triphosphate => 3 Phosphate + 3 H+ + Dihydroneopterin  (cytosol)
   Genes: TH3_RS10865 and TH3_RS06490 and TH3_RS19180 and TH3_RS08745 and TH3_RS02720 and TH3_RS18390 and TH3_RS15040

12. 2-amino-4-hydroxy-6-(D-erythro-1,2,3-trihydroxypropyl)-7,8-dihydropteridine glycolaldehyde-lyase, EC 4.1.2.25
   Dihydroneopterin <=> Glycolaldehyde + 6-hydroxymethyl dihydropterin  (cytosol)
   Genes: folB

13. ATP:2-amino-4-hydroxy-6-hydroxymethyl-7,8-dihydropteridine 6'-pyrophosphotransferase, EC 2.7.6.3
   ATP + 6-hydroxymethyl dihydropterin <=> AMP + H+ + 2-Amino-4-hydroxy-6-hydroxymethyl-7-8-dihydropteridinediphosphate  (cytosol)
   Genes: folK

Subsystem: Folate biosynthesis